AGORA 1.03 Cloacibacillus evryensis DSM 19522: Tryptophan metabolism
Organism: Cloacibacillus evryensis DSM 19522
9 reactions and 13 genes.

- 2 Acetyl-CoA <=> Acetoacetyl-CoA + CoA in the cytosol. Acetyl Coenzyme A C-Acetyltransferase (EC 2.3.1.9), encoded by (g.216301.CDS.1364 or g.216301.CDS.2215 or g.216301.CDS.146) or (g.216301.CDS.1364 or g.216301.CDS.2215 or g.216301.CDS.146).
- chorismate + L-glutamine => anthranilate + L-glutamate(1-) + H+ + pyruvate in the cytosol. anthranilate synthase (EC 4.1.3.27), encoded by (g.216301.CDS.1810 and g.216301.CDS.1209) or g.216301.CDS.2252.
- anthranilate + 5-Phospho-alpha-D-ribose 1-diphosphate => Diphosphate + N-(5-Phospho-D-ribosyl)anthranilate in the cytosol. anthranilate phosphoribosyltransferase (EC 2.4.2.18), encoded by g.216301.CDS.1083.
- N-(5-Phospho-D-ribosyl)anthranilate <=> 1-(2-Carboxyphenylamino)-1-deoxy-D-ribulose 5-phosphate in the cytosol. phosphoribosylanthranilate isomerase (EC 5.3.1.24), encoded by g.216301.CDS.1459.
- 1-(2-Carboxyphenylamino)-1-deoxy-D-ribulose 5-phosphate + H+ => C-(3-Indolyl)-glycerol 3-phosphate + CO2 + H2O in the cytosol. indole-3-glycerol-phosphate synthase (EC 4.1.1.48), encoded by g.216301.CDS.1593.
- C-(3-Indolyl)-glycerol 3-phosphate + L-serine => Glyceraldehyde 3-phosphate + H2O + L-tryptophan in the cytosol. tryptophan synthase (indoleglycerol phosphate) (EC 4.2.1.20), encoded by (g.216301.CDS.1691 and (g.216301.CDS.1507 or g.216301.CDS.1811)) or g.216301.CDS.636.
- C-(3-Indolyl)-glycerol 3-phosphate => Glyceraldehyde 3-phosphate + Indole in the cytosol. tryptophan synthase (indoleglycerol phosphate) (EC 4.1.2.8, 4.2.1.20), encoded by ((g.216301.CDS.1811 or g.216301.CDS.1507) and g.216301.CDS.1691) or g.216301.CDS.636.
- Indole + L-serine => H2O + L-tryptophan in the cytosol. tryptophan synthase (indole) (EC 4.2.1.122, 4.2.1.20), encoded by ((g.216301.CDS.1507 or g.216301.CDS.1811) and g.216301.CDS.1691) or g.216301.CDS.636.
- chorismate + Ammonium => anthranilate + H2O + H+ + pyruvate in the cytosol. anthranilate synthase 2 (EC 4.1.3.27), encoded by (g.216301.CDS.1810 and g.216301.CDS.1209) or g.216301.CDS.2252.

Genes: g.216301.CDS.1364, g.216301.CDS.2215, g.216301.CDS.146, g.216301.CDS.1083, g.216301.CDS.1810, g.216301.CDS.1209, g.216301.CDS.2252, g.216301.CDS.1593, g.216301.CDS.1459, g.216301.CDS.1691, g.216301.CDS.1507, g.216301.CDS.1811, g.216301.CDS.636